sucrose degradation II (sucrose synthase) in an organism or community that the file does not name
Subsystem of GCA_040096145.1 (dienerlab/2026_strain_course), a genome-scale metabolic model of an organism or community that the file does not name. It holds 14 reactions and 10 genes.

1. UTP:alpha-D-glucose-1-phosphate uridylyltransferase (rxn00213_c0), EC 2.7.7.64, 2.7.7.9
   UTP + Glucose-1-phosphate ⇌ PPi + UDP-glucose  (cytosol)
   Genes: JBBMFH010000001_1_157 or JBBMFH010000021_1_46

2. ATP:D-fructose 6-phosphotransferase (rxn00547_c0), EC 2.7.1.1, 2.7.1.2
   ATP + D-Fructose → H+ + ADP + D-fructose-6-phosphate  (cytosol)
   Genes: JBBMFH010000020_1_39 or JBBMFH010000025_1_5

3. D-glucose-6-phosphate aldose-ketose-isomerase (rxn00558_c0), EC 5.3.1.9
   D-glucose-6-phosphate ⇌ D-fructose-6-phosphate  (cytosol)
   Genes: JBBMFH010000030_1_41 or JBBMFH010000034_1_3

4. beta-D-Glucose 6-phosphate ketol-isomerase (rxn02380_c0), EC 5.3.1.9
   beta-D-Glucose 6-phosphate ⇌ D-fructose-6-phosphate  (cytosol)
   Genes: JBBMFH010000030_1_41 or JBBMFH010000034_1_3

5. alpha-D-Glucose 1-phosphate 1,6-phosphomutase (rxn00704_c0), EC 5.4.2.2
   Glucose-1-phosphate ⇌ D-glucose-6-phosphate  (cytosol)
   Genes: JBBMFH010000001_1_147 or JBBMFH010000001_1_163 or JBBMFH010000005_1_99

6. alpha-D-Glucose 6-phosphate ketol-isomerase (rxn01977_c0), EC 5.3.1.9
   D-glucose-6-phosphate ⇌ beta-D-Glucose 6-phosphate  (cytosol)
   Genes: JBBMFH010000030_1_41 or JBBMFH010000034_1_3

7. alpha-D-glucose 1,6-phosphomutase (rxn12204_c0), EC 5.4.2.2
   Glucose-1-phosphate ⇌ beta-D-Glucose 6-phosphate  (cytosol)
   Genes: JBBMFH010000001_1_147 or JBBMFH010000001_1_163 or JBBMFH010000005_1_99

8. D-Ribose 1,5-phosphomutase (rxn00778_c0), EC 5.4.2.2
   Ribose 1-phosphate ⇌ ribose-5-phosphate  (cytosol)
   Genes: JBBMFH010000001_1_147 or JBBMFH010000001_1_163 or JBBMFH010000005_1_99 or JBBMFH010000029_1_57

9. alpha-D-Hexose 1-phosphate 1,6-phosphomutase (rxn02379_c0), EC 5.4.2.2
   alpha-D-Hexose 1-phosphate ⇌ alpha-D-Hexose 6-phosphate  (cytosol)
   Genes: JBBMFH010000001_1_147 or JBBMFH010000001_1_163 or JBBMFH010000005_1_99

10. UTP:beta-L-arabinose-1-phosphate uridylyltransferase (rxn06306_c0), EC 2.7.7.64, 2.7.7.9
   UTP + beta-L-Arabinose 1-phosphate ⇌ PPi + UDP-L-arabinose  (cytosol)
   Genes: JBBMFH010000001_1_157 or JBBMFH010000021_1_46

11. ATP:D-fructose 6-phosphotransferase (rxn15081_c0), EC 2.7.1.1, 2.7.1.2
   ATP + D-Fructose → H+ + ADP + 6-O-phosphonato-beta-D-fructofuranose  (cytosol)
   Genes: JBBMFH010000020_1_39 or JBBMFH010000025_1_5

12. alpha-D-Glucose 6-phosphate ketol-isomerase (rxn15364_c0), EC 5.3.1.9
   6-O-phosphonato-alpha-D-glucopyranose ⇌ 6-O-phosphonato-beta-D-fructofuranose  (cytosol)
   Genes: JBBMFH010000030_1_41 or JBBMFH010000034_1_3

13. D-Ribose 1,5-phosphomutase (rxn15115_c0), EC 5.4.2.2
   Ribose 1-phosphate ⇌ alpha-D-Ribose 5-phosphate  (cytosol)
   Genes: JBBMFH010000001_1_147 or JBBMFH010000001_1_163 or JBBMFH010000005_1_99 or JBBMFH010000029_1_57

14. ATP:D-fructose 6-phosphotransferase (rxn15435_c0), EC 2.7.1.1, 2.7.1.2
   ATP + FRUCTOSE → H+ + ADP + 6-O-phosphonato-beta-D-fructofuranose  (cytosol)
   Genes: JBBMFH010000020_1_39 or JBBMFH010000025_1_5

Genes: JBBMFH010000001_1_157, JBBMFH010000021_1_46, JBBMFH010000020_1_39, JBBMFH010000025_1_5, JBBMFH010000030_1_41, JBBMFH010000034_1_3, JBBMFH010000001_1_147, JBBMFH010000001_1_163, JBBMFH010000005_1_99, JBBMFH010000029_1_57